One subsystem of Cecum.out.p_ctg.gfa.seq.fa.len.circular.fa.045 (ParkinsonLab/ChickenGIT_modeling), a genome-scale metabolic model of an organism or community that the file does not name: 3 reactions and 2 genes.

- H2O + NADP + Acetaldehyde → 2 H+ + Acetate + NADPH in the cytosol. Acetaldehyde:NADP+ oxidoreductase (EC 1.2.1.5), encoded by Cecum_out_p_ctg_gfa_seq_fa_len_circular__1159618_1158191.
- NAD + Carnitine ⇌ H+ + NADH + 3-Dehydrocarnitine in the cytosol. Carnitine:NAD+ 3-oxidoreductase (EC 1.1.1.108), encoded by Cecum_out_p_ctg_gfa_seq_fa_len_circular__1198700_1199653.
- H2O + NADP + 6-Oxohexanoate ⇌ 2 H+ + NADPH + Adipate in the cytosol. 6-Oxohexanoate:NADP oxidoreductase (EC 1.2.1.63), encoded by Cecum_out_p_ctg_gfa_seq_fa_len_circular__1159618_1158191.

Genes: Cecum_out_p_ctg_gfa_seq_fa_len_circular__1159618_1158191, Cecum_out_p_ctg_gfa_seq_fa_len_circular__1198700_1199653

Subsystem: L-carnitine degradation III